One subsystem of Gut microbiome atlas model msp_1257, a genome-scale metabolic model of [Clostridium] sp. CAG:921 (metagenomic species pangenome msp_1257): 7 reactions.
The model file names no subsystems; reactions are grouped by the subsystem or pathway that their identifiers have in BiGG, VMH, KEGG or MetaCyc, so a group may be only a fragment of its pathway.

1. 5,10-methylenetetrahydrofolate:NADP+ oxidoreductase, EC 1.5.1.5
   NADP + 5-10-Methylenetetrahydrofolate <=> NADPH + 5-10-Methenyltetrahydrofolate  (cytosol)

2. 5,10-Methenyltetrahydrofolate 5-hydrolase(decyclizing), EC 3.5.4.9, 6.3.4.3
   H2O + 5-10-Methenyltetrahydrofolate <=> H+ + 10-Formyltetrahydrofolate  (cytosol)

3. 10-Formyltetrahydrofolate:L-methionyl-tRNA N-formyltransferase, EC 2.1.2.9
   10-Formyltetrahydrofolate + L-Methionyl-tRNA => H+ + Tetrahydrofolate + N-Formylmethionyl-tRNA  (cytosol)

4. Formate:tetrahydrofolate ligase (ADP-forming), EC 3.5.4.9, 6.3.4.3
   ATP + Formate + Tetrahydrofolate => ADP + Phosphate + 10-Formyltetrahydrofolate  (cytosol)

5. 5,6,7,8-Tetrahydrofolate:NAD+ oxidoreductase, EC 1.5.1.3
   2 NAD + Tetrahydrofolate <=> 2 NADH + 2 H+ + Folate  (cytosol)

6. rxn03005, EC 2.1.2.2
   H2O + 5-10-Methenyltetrahydrofolate + GAR => 2 H+ + Tetrahydrofolate + N-Formyl-GAR  (cytosol)

7. 5-methyltetrahydrofolate:NAD+ oxidoreductase, EC 1.5.1.20
   NADH + H+ + 5-10-Methylenetetrahydrofolate => NAD + 5-Methyltetrahydrofolate  (cytosol)

Subsystem: One carbon pool by folate